iEZ481_Citrate-MOPS (JuBiotech/Supplement_to_Heinzel_et_al._MaxEnt_2024), a genome-scale metabolic model of an organism or community that the file does not name: subsystems with one or two reactions

Unassigned
- h2o + co2 <=> h + hco3 in the cytoplasm. HCO3 equilibration reaction (EC 4.2.1.1), encoded by b0339 or b0126.
- atp + h2o => 3 h + adp + pi in the cytoplasm. mt, encoded by maintenance. Closed in the default model.

Glyoxylate Metabolism
- atp + glyc-R <=> h + adp + 3pg in the cytoplasm. glxK, encoded by glxK.

Organic acid
- acn <=> co2 + itn in the cytoplasm. cadA, encoded by cadA.